Pathway: Ethylbenzene degradation - Vibrio sp. BS-M-Sm-2
KEGG pathway vibr00642
Organism: Vibrio sp. BS-M-Sm-2
Genes are placed on KEGG's reference pathway by orthology. The organism may not use every step.
Only part of this genome's gene assignments is listed here.
Class: Metabolism > Xenobiotics biodegradation and metabolism

[Reactions]
* Benzoylacetyl-CoA => Acetyl-CoA + Benzoyl-CoA. Benzoylacetyl-CoA + CoA <=> Benzoyl-CoA + Acetyl-CoA (R05506, EC 2.3.1.16). Catalysed by acetyl-CoA acyltransferase: fadI (ACJ3Y0_04085), fadA (ACJ3Y0_08350).
